Cardiolipin Biosynthesis CL(a-13:0/i-13:0/i-18:0/18:2(9Z,11Z))[rac] (SMP0556853)

Organism: Bos taurus
Category: Metabolite Pathway / Metabolic
Propagated by homology from SMP0379709

Description
Cardiolipin (CL) is an important component of the inner mitochondrial membrane where it constitutes about 20% of the total lipid composition. It is essential for the optimal function of numerous enzymes that are involved in mitochondrial energy metabolism (Wikipedia). Cardiolipin biosynthesis occurs mainly in the mitochondria, but there also exists an alternative synthesis route for CDP-diacylglycerol that takes place in the endoplasmic reticulum. This second route may supplement this pathway. All membrane-localized enzymes are coloured dark green in the image. First, dihydroxyacetone phosphate (or glycerone phosphate) from glycolysis is used by the cytosolic enzyme glycerol-3-phosphate dehydrogenase [NAD(+)] to synthesize sn-glycerol 3-phosphate. Second, the mitochondrial outer membrane enzyme glycerol-3-phosphate acyltransferase esterifies an acyl-group to the sn-1 position of sn-glycerol 3-phosphate to form 1-acyl-sn-glycerol 3-phosphate (lysophosphatidic acid or LPA). Third, the enzyme 1-acyl-sn-glycerol-3-phosphate acyltransferase converts LPA into phosphatidic acid (PA or 1,2-diacyl-sn-glycerol 3-phosphate) by esterifying an acyl-group to the sn-2 position of the glycerol backbone. PA is then transferred to the inner mitochondrial membrane to continue cardiolipin synthesis. Fourth, magnesium-dependent phosphatidate cytidylyltransferase catalyzes the conversion of PA into CDP-diacylglycerol. Fifth, CDP-diacylglycerol--glycerol-3-phosphate 3-phosphatidyltransferase synthesizes phosphatidylglycerophosphate (PGP). Sixth, phosphatidylglycerophosphatase and protein-tyrosine phosphatase dephosphorylates PGP to form phosphatidylglycerol (PG). Last, cardiolipin synthase catalyzes the synthesis of cardiolipin by transferring a phosphatidyl group from a second CDP-diacylglycerol to PG. It requires a divalent metal cation cofactor.

Reactions among these elements
1. Dihydroxyacetone phosphate + NADH => Glycerol 3-phosphate + NAD; enzyme: Glycerol-3-phosphate dehydrogenase [NAD(+)], cytoplasmic (GPD1)
2. Anteisotridecanoyl-CoA + Glycerol 3-phosphate => Coenzyme A + LysoPA(a-13:0/0:0); enzyme: Glycerol-3-phosphate acyltransferase
3. LysoPA(a-13:0/0:0) + Isotridecanoyl-CoA => PA(a-13:0/i-13:0) + Coenzyme A; enzyme: 1-Acyl-sn-glycerol-3-phosphate acyltransferase epsilon
4. Cytidine triphosphate + PA(a-13:0/i-13:0) => Pyrophosphate + CDP-DG(a-13:0/i-13:0); enzyme: Phosphatidate cytidylyltransferase 2
5. CDP-DG(a-13:0/i-13:0) + Glycerol 3-phosphate => PGP(a-13:0/i-13:0) + Cytidine monophosphate; enzyme: CDP-diacylglycerol--glycerol-3-phosphate 3-phosphatidyltransferase, mitochondrial

Proteins
Glycerol-3-phosphate dehydrogenase [NAD(+)], cytoplasmic (GPD1, Q5EA88); Glycerol-3-phosphate dehydrogenase [NAD(+)], cytoplasmic (GPD1, Q2HJE6); Phosphatidate cytidylyltransferase 2 (CDS2, A0JNC1); CDP-diacylglycerol--glycerol-3-phosphate 3-phosphatidyltransferase, mitochondrial (PGS1, Q2KJ28); Glycerol-3-phosphate acyltransferase; 1-Acyl-sn-glycerol-3-phosphate acyltransferase epsilon; Phosphatidylglycerophosphatase and protein-tyrosine phosphatase 1; Cardiolipin synthase

Genes in the diagram
GPAM, AGPAT4, PTPMT1, CRLS1

Metabolites
Anteisotridecanoyl-CoA; CDP-DG(a-13:0/i-13:0); CDP-DG(i-18:0/18:2(9Z,11Z)); Coenzyme A; Cytidine monophosphate; Cytidine triphosphate; Dihydroxyacetone phosphate; Glycerol 3-phosphate; Hydrogen Ion; Isotridecanoyl-CoA; LysoPA(a-13:0/0:0); NAD; NADH; PA(a-13:0/i-13:0); PG(16:0/16:0); PGP(a-13:0/i-13:0); Phosphate; Pyrophosphate; Water

References
PMID 16305752, PMID 16276094, PMID 19393038